Butanoate metabolism in Lactobacillus reuteri CF48 3A
Subsystem of AGORA2 Lactobacillus reuteri CF48 3A, a genome-scale metabolic model of Lactobacillus reuteri CF48 3A, version 2.01. It holds 3 reactions and 3 genes.
Reactions are grouped by the subsystem they have in other AGORA2 strains.

1. acetolactate decarboxylase (ACLDC), EC 4.1.1.5
   (S)-2-Acetolactate + H+ → (R)-Acetoin + CO2  (cytoplasm)
   Genes: 525341.3.peg.1735

2. R R butanediol dehydrogenase (BTDD_RR), EC 1.1.1.4
   R R 2 3 Butanediol + NAD+ ⇌ (R)-Acetoin + H+ + NADH  (cytoplasm)
   Genes: 525341.3.peg.1951

3. acetoacetyl-CoA reductase reversible (PHPB2i)
   Acetoacetyl-CoA + H+ + NADPH → (S)-3-hydroxybutanoyl-CoA(4-) + NADP+  (cytoplasm)
   Genes: 525341.3.peg.303

Genes: 525341.3.peg.1735, 525341.3.peg.1951, 525341.3.peg.303